AGORA 1.03 Brevundimonas bacteroides DSM 4726: Pyrimidine synthesis
Organism: Brevundimonas bacteroides DSM 4726
14 reactions and 18 genes.

1. Carbamoyl-Phosphate Synthase (Glutamine-Hydrolysing) (CBPS), EC 6.3.5.5
   2 ATP + L-glutamine + H2O + Bicarbonate → 2 ADP + Carbamoyl phosphate + L-glutamate(1-) + 2 H+ + phosphate  (cytosol)
   Genes: g.240103.CDS.1504

2. aspartate carbamoyltransferase (ASPCT), EC 2.1.3.2
   L-aspartate(1-) + Carbamoyl phosphate → N-Carbamoyl-L-aspartate + H+ + phosphate  (cytosol)
   Genes: g.240103.CDS.1621

3. Dihydroorotase (DHORTS), EC 3.5.2.3
   (S)-dihydroorotate + H2O ⇌ N-Carbamoyl-L-aspartate + H+  (cytosol)
   Genes: g.240103.CDS.409 or g.240103.CDS.1023

4. CTP Synthase (Glutamine) (CTPS2), EC 6.3.4.2
   ATP + L-glutamine + H2O + UTP → ADP + CTP + L-glutamate(1-) + 2 H+ + phosphate  (cytosol)
   Genes: g.240103.CDS.1504 or g.240103.CDS.2232

5. dihydoorotic acid dehydrogenase (quinone8) (DHORD2)
   (S)-dihydroorotate + Ubiquinone-8 → Orotate + Ubiquinol-8  (cytosol)
   Genes: g.240103.CDS.2573

6. Orotidine-5-phosphate pyrophosphate phosphoribosyltransferase (OROTPT)
   Orotate + 5-Phospho-alpha-D-ribose 1-diphosphate → Orotidine 5-phosphate + Diphosphate  (cytosol)
   Genes: g.240103.CDS.996 or g.240103.CDS.530

7. Orotidine-5-Phosphate Decarboxylase (OMPDC), EC 4.1.1.23
   H+ + Orotidine 5-phosphate → CO2 + UMP  (cytosol)
   Genes: g.240103.CDS.2749

8. dihydroorotic acid (menaquinone-8) (DHORD5)
   (S)-dihydroorotate + Menaquinone 8 → Menaquinol 8 + Orotate  (cytosol)
   Genes: g.240103.CDS.2573

9. thymidine kinase GTPThymidine (TMDK2)
   GTP + Thymidine → dTMP + GDP + H+  (cytosol)

10. Uridine Kinase (ATP:Uridine) (URIK1), EC 2.7.1.213, 2.7.1.48
   ATP + Uridine → ADP + H+ + UMP  (cytosol)
   Genes: g.240103.CDS.3024

11. uridine kinase (GTP:Uridine) (URIK2), EC 2.7.1.48
   GTP + Uridine → GDP + H+ + UMP  (cytosol)
   Genes: g.240103.CDS.3024

12. Urik3 (URIK3), EC 2.7.1.48
   ITP(3-) + Uridine → H+ + IDP(3-) + UMP  (cytosol)
   Genes: g.240103.CDS.3024

13. uridine kinase (dTTP:Uridine) (URIK9)
   dTTP + Uridine → dTDP + H+ + UMP  (cytosol)

14. yUMP synthetase (YUMPS)
   alpha-D-Ribose 5-phosphate + uracil ⇌ H2O + Pseudouridine 5-phosphate  (cytosol)
   Genes: (g.240103.CDS.2754 and (g.240103.CDS.318 or g.240103.CDS.806)) or (unknown gene and g.240103.CDS.896 and unknown gene and g.240103.CDS.1713 and g.240103.CDS.583 and (g.240103.CDS.3122 or g.240103.CDS.3039))

Genes: g.240103.CDS.1621, g.240103.CDS.1504, g.240103.CDS.2232, g.240103.CDS.2573, g.240103.CDS.409, g.240103.CDS.1023, g.240103.CDS.2749, g.240103.CDS.996, g.240103.CDS.530, g.240103.CDS.3024, g.240103.CDS.2754, g.240103.CDS.318, g.240103.CDS.806, g.240103.CDS.896, g.240103.CDS.1713, g.240103.CDS.583, g.240103.CDS.3122, g.240103.CDS.3039